Pathway: Riboflavin metabolism - Sphingomonas sp. gentR
KEGG pathway spge00740
Organism: Sphingomonas sp. gentR
Genes are placed on KEGG's reference pathway by orthology. The organism may not use every step.
Only part of this genome's gene assignments is listed here.
Class: Metabolism > Metabolism of cofactors and vitamins

Reactions
* GTP => 2,5-Diamino-6-(5-phospho-D-ribosylamino)pyrimidin-4(3H)-one. GTP + 4 H2O <=> Formate + 2,5-Diamino-6-(5-phospho-D-ribosylamino)pyrimidin-4(3H)-one + 2 Orthophosphate (R00425, EC 3.5.4.25). Catalysed by 3,4-dihydroxy 2-butanone 4-phosphate synthase / GTP cyclohydrolase II: ribB (V3I01_04595), ribB (V3I01_16555).
* D-Ribulose 5-phosphate => L-3,4-Dihydroxybutan-2-one 4-phosphate. D-Ribulose 5-phosphate <=> L-3,4-Dihydroxybutan-2-one 4-phosphate + Formate (R07281, EC 4.1.99.12). Catalysed by 3,4-dihydroxy 2-butanone 4-phosphate synthase / GTP cyclohydrolase II: ribB.
